One subsystem of 1089544.3 (emmamglass/ProbioticsAndWomensHealth), a genome-scale metabolic model of Amycolatopsis benzoatilytica AK 16/65: 20 reactions and 53 genes.
The model file names no subsystems; reactions are grouped by the subsystem or pathway that their identifiers have in BiGG, VMH, KEGG or MetaCyc, so a group may be only a fragment of its pathway.
The model names genes by KEGG entries, such as amyc:CU254_00135. These are probably homologs, not this organism's own genes.

1. L-Tryptophan Indole-Lyase (Deaminating; Pyruvate-Forming), EC 4.1.99.1
   L-Tryptophan + H2O ⇌ indol + NH3 + Pyruvate  (cytosol)
   Genes: amyc:CU254_00135 or amyc:CU254_12745

2. Aryl-formylamine amidohydrolase, EC 3.5.1.9
   5-Hydroxy-N-formylkynurenine + H2O ⇌ 5-Hydroxykynurenine + Formate + H+  (cytosol)
   Genes: ttf:THTE_2808 or boj:CBF45_12455 or ege:EM595_0835

3. Arylformamidase, EC 3.5.1.9
   N-Formylkynurenine + H2O ⇌ L-Kynurenine + Formate + H+  (cytosol)
   Genes: ttf:THTE_2808 or boj:CBF45_12455 or ege:EM595_0835

4. N-Formylanthranilate amidohydrolase, EC 3.5.1.9
   Formylanthranilate + H2O ⇌ Formate + H+ + Anthranilate  (cytosol)
   Genes: ttf:THTE_2808 or boj:CBF45_12455 or ege:EM595_0835

5. L-Kynurenine hydrolase, EC 3.7.1.3
   L-Kynurenine + H2O → L-Alanine + H+ + Anthranilate  (cytosol)
   Genes: amyc:CU254_30805 or sxi:SXIM_28820 or amyb:BKN51_01015

6. 3-Hydroxy-L-kynurenine hydrolase, EC 3.7.1.3
   3-Hydroxy-L-kynurenine + H2O → 3-Hydroxyanthranilate + L-Alanine + H+  (cytosol)
   Genes: amyc:CU254_30805 or sxi:SXIM_28820 or amyb:BKN51_01015

7. Hydorogen-peroxide:hydrogen-peroxide oxidoreductase, EC 1.11.1.21, 1.11.1.6
   4 O2 + 2 3-Hydroxyanthranilate → 2 O2- + Cinnavalininate + 2 H2O2 + 2 H+  (cytosol)
   Genes: amyc:CU254_05470 or amq:AMETH_4526 or rsa:RSal33209_0845 or aja:AJAP_23500

8. 3-Hydroxyanthranilate:oxygen 3,4-oxidoreductase (decyclizing), EC 1.13.11.6
   O2 + 3-Hydroxyanthranilate → 2-Amino-3-carboxymuconate semialdehyde  (cytosol)
   Genes: fbc:FB2170_06825

9. 2-Amino-3-carboxymuconate semialdehyde carboxy-lyase, EC 4.1.1.45
   2-Amino-3-carboxymuconate semialdehyde + H+ → 2-Aminomuconate semialdehyde + CO2  (cytosol)
   Genes: npp:PP1Y_AT33092 or trb:HB776_15330 or sacg:FDZ84_24375 or amq:AMETH_3754

10. 2-Aminomuconate semialdehyde:NAD+ 6-oxidoreductase, EC 1.2.1.32
   2-Aminomuconate semialdehyde + H2O + NAD ⇌ NADH + 2 H+ + o-Aminomuconate  (cytosol)
   Genes: nfr:ERS450000_01013

11. 2-Aminomuconate Aminohydrolase, EC 3.5.99.5
   o-Aminomuconate + H2O → 4-Oxalocrotonate + NH3  (cytosol)
   Genes: lyt:DWG18_05825 or rin:ACS15_4681 or sufl:FIL70_14010

12. 3-Indoleacetonitrile aminohydrolase, EC 3.5.5.1
   3-Indoleacetonitrile + 2 H2O ⇌ NH3 + Indoleacetate  (cytosol)
   Genes: lrs:PX52LOC_04805

13. Indole-3-acetaldehyde:NAD+ oxidoreductase, EC 1.2.1.3
   Indoleacetaldehyde + H2O + NAD ⇌ NADH + 2 H+ + Indoleacetate  (cytosol)
   Genes: amyc:CU254_02975 or bof:FQV39_05435 or amq:AMETH_3200 or psul:AU252_01555 or tfu:Tfu_0744 or gru:GCWB2_03205 or amd:AMED_1401 or pdx:Psed_2161 or amyy:YIM_23080 or nml:Namu_1348 or sco:SCO5679 or rop:ROP_pROB01-04030 or art:Arth_2001 or paut:Pdca_29420 or cnc:CNE_BB1p05400

14. Acetyl-CoA:aralkylamine N-acetyltransferase, EC 2.3.1.87
   Serotonin + Acetyl-CoA → N-Acetylserotonin + CoA + H+  (cytosol)
   Genes: mpl:Mpal_2108

15. 5-Hydroxyindoleacetaldehyde:NAD+ oxidoreductase, EC 1.2.1.3
   5-Hydroxyindoleacetaldehyde + H2O + NAD ⇌ 5-Hydroxyindoleacetate + NADH + 2 H+  (cytosol)
   Genes: amyc:CU254_02975 or bof:FQV39_05435 or amq:AMETH_3200 or psul:AU252_01555 or tfu:Tfu_0744 or gru:GCWB2_03205 or amd:AMED_1401 or pdx:Psed_2161 or amyy:YIM_23080 or nml:Namu_1348 or sco:SCO5679 or rop:ROP_pROB01-04030 or art:Arth_2001 or paut:Pdca_29420 or cnc:CNE_BB1p05400

16. L-Tryptophan:oxygen 2-oxidoreductase(decarboxylating), EC 1.13.12.3
   O2 + L-Tryptophan → Indole-3-acetamide + H2O + CO2  (cytosol)
   Genes: caba:SBC2_51600 or mln:A9174_14565

17. Indole Acetamide Hydrolase, EC 3.5.1.4
   Indole-3-acetamide + H2O → Indoleacetate + NH3  (cytosol)
   Genes: mcl:MCCL_0681 or amyc:CU254_33115 or apac:S7S_01750 or sast:CD934_07440 or amyc:CU254_04475 or amyc:CU254_00805 or amyc:CU254_25755 or svl:Strvi_6244 or mvq:MYVA_1393 or pmw:B2K_33070 or lagg:B0E33_10030

18. 2-Oxoadipate Dehydrogenase Complex, EC 1.2.4.2, 1.8.1.4, 2.3.1.61
   NAD + CoA + 2-Oxoadipate ⇌ NADH + CO2 + Glutaryl-CoA  (cytosol)
   Genes: bsd:BLASA_3982

19. L-tryptophan:oxygen 2,3-oxidoreductase (decyclizing), EC 1.13.11.11, 1.13.11.52
   O2 + L-Tryptophan → N-Formylkynurenine  (cytosol)
   Genes: amyc:CU254_28155

20. Formylkynurenine hydrolase, EC 3.7.1.3
   H2O + N-Formylkynurenine → L-Alanine + H+ + Formylanthranilate  (cytosol)
   Genes: amyc:CU254_30805 or sxi:SXIM_28820 or amyb:BKN51_01015

Subsystem: Tryptophan metabolism